A KEGG organism pathway
Organism: Brevundimonas sp. SGAir0440 (Prokaryotes > Bacteria > Alphaproteobacteria > Brevundimonas)
The steps and any description are KEGG's general ones. This genome's genes are matched to them by orthology.

## Reaction sequence 1 (genes listed for only part of it)
(1) D-Erythrose 4-phosphate <=> 4-Phospho-D-erythronate. Reaction R01825. No gene is listed for this step.
(2) 4-Phospho-D-erythronate <=> 2-Oxo-3-hydroxy-4-phosphobutanoate. Reaction R04210. No gene is listed for this step.
(3) 2-Oxo-3-hydroxy-4-phosphobutanoate <=> O-Phospho-4-hydroxy-L-threonine. O-Phospho-4-hydroxy-L-threonine + 2-Oxoglutarate <=> 2-Oxo-3-hydroxy-4-phosphobutanoate + L-Glutamate (R05085, EC 2.6.1.52). Catalysed by phosphoserine aminotransferase: E7T10_05725.
(4) O-Phospho-4-hydroxy-L-threonine => 2-Amino-3-oxo-4-phosphonooxybutyrate. O-Phospho-4-hydroxy-L-threonine + NAD+ <=> 2-Amino-3-oxo-4-phosphonooxybutyrate + NADH + H+ (R05681, EC 1.1.1.262). Catalysed by 4-hydroxythreonine-4-phosphate dehydrogenase: pdxA (E7T10_08765).
(5) 2-Amino-3-oxo-4-phosphonooxybutyrate => 3-Amino-2-oxopropyl phosphate. 2-Amino-3-oxo-4-phosphonooxybutyrate <=> 3-Amino-2-oxopropyl phosphate + CO2 (R07406, EC 1.1.1.262). Catalysed by 4-hydroxythreonine-4-phosphate dehydrogenase: pdxA.
(6) 3-Amino-2-oxopropyl phosphate => Pyridoxine phosphate. 3-Amino-2-oxopropyl phosphate + 1-Deoxy-D-xylulose 5-phosphate <=> Pyridoxine phosphate + Orthophosphate + 2 H2O (R05838, EC 2.6.99.2). Catalysed by pyridoxine 5-phosphate synthase: E7T10_09855.
(7) Pyridoxine phosphate => Pyridoxal phosphate. Pyridoxine phosphate + Oxygen <=> Hydrogen peroxide + Pyridoxal phosphate (R00278, EC 1.4.3.5). Catalysed by pyridoxamine 5'-phosphate oxidase: pdxH (E7T10_07005).

## Further reactions
O-Phospho-4-hydroxy-L-threonine => 4-Hydroxy-L-threonine. O-Phospho-4-hydroxy-L-threonine + H2O <=> 4-Hydroxy-L-threonine + Orthophosphate (R05086, EC 4.2.3.1). Catalysed by threonine synthase: E7T10_14615.
Pyridoxine <=> Pyridoxal. Pyridoxine + Oxygen <=> Pyridoxal + Hydrogen peroxide (R01711, EC 1.4.3.5). Catalysed by pyridoxamine 5'-phosphate oxidase: pdxH.
Pyridoxamine phosphate => Pyridoxal phosphate. Pyridoxamine phosphate + H2O + Oxygen <=> Pyridoxal phosphate + Ammonia + Hydrogen peroxide (R00277, EC 1.4.3.5). Catalysed by pyridoxamine 5'-phosphate oxidase: pdxH.
Pyridoxamine <=> Pyridoxal. Pyridoxamine + H2O + Oxygen <=> Pyridoxal + Ammonia + Hydrogen peroxide (R01710, EC 1.4.3.5). Catalysed by pyridoxamine 5'-phosphate oxidase: pdxH.

This pathway is Vitamin B6 metabolism - Brevundimonas sp. SGAir0440.
KEGG pathway brev00750
Class: Metabolism > Metabolism of cofactors and vitamins
